CoA synthesis in Salmonella enterica subsp enterica serovar Enteritidis str 53 407
Subsystem of AGORA2 Salmonella enterica subsp enterica serovar Enteritidis str 53 407, a genome-scale metabolic model of Salmonella enterica subsp enterica serovar Enteritidis str 53 407, version 2.01. It holds 13 reactions and 12 genes.

1. ATP:Pantothenate 4-Phosphotransferase, EC 2.7.1.33
   ATP + pantetheine <=> ADP + proton + Pantetheine 4-phosphate  (cytosol)
   Genes: 1116477.3.1872_7.peg

2. Phosphopantetheine Adenylyltransferase (Ec 2.7.7.3)
   ATP + proton + Pantetheine 4-phosphate => Dephospho-CoA + Diphosphate  (cytosol)
   Genes: 1116477.3.4107_15.peg

3. Dephospho Coenzyme A Kinase, EC 2.7.1.24
   ATP + Dephospho-CoA => ADP + Coenzyme A + proton  (cytosol)
   Genes: 1116477.3.355_12.peg

4. 2 dehydropantoate formaldehyde lyase 3 methyl 2 oxobutanoate forming
   2-Dehydropantoate <=> 3-methyl-2-oxobutanoate + formaldehyde  (cytosol)
   Genes: SEEE3407_RS45790

5. 3-methyl-2-oxobutanoate hydroxymethyltransferase, EC 2.1.2.11
   3-methyl-2-oxobutanoate + Water + 5,10-Methylenetetrahydrofolate => 2-Dehydropantoate + 5,6,7,8-Tetrahydrofolate  (cytosol)
   Genes: 1116477.3.403.peg

6. 2-dehydropantoate 2-reductase, EC 1.1.1.169
   2-Dehydropantoate + proton + Nicotinamide adenine dinucleotide phosphate - reduced => Nicotinamide adenine dinucleotide phosphate + (R)-Pantoate  (cytosol)
   Genes: 1116477.3.3706.peg or 1116477.3.724.peg

7. pantothenate synthase, EC 6.3.2.1
   beta-alanine + ATP + (R)-Pantoate => AMP + proton + (R)-Pantothenate + Diphosphate  (cytosol)
   Genes: 1116477.3.402.peg

8. Pantothenate Kinase, EC 2.7.1.33
   ATP + (R)-Pantothenate => D-4-Phosphopantothenate + ADP + proton  (cytosol)
   Genes: 1116477.3.1872_7.peg

9. Phosphopantothenate-Cysteine Ligase, EC 6.3.2.-, 6.3.2.5
   D-4-Phosphopantothenate + ATP + L-cysteine => N-((R)-4-Phosphopantothenoyl)-L-cysteine + AMP + proton + Diphosphate  (cytosol)
   Genes: SEEE3407_RS43100

10. Phosphopantothenoylcysteine Decarboxylase, EC 4.1.1.36
   N-((R)-4-Phosphopantothenoyl)-L-cysteine + proton => Carbon dioxide + Pantetheine 4-phosphate  (cytosol)
   Genes: 1116477.3.4112.peg

11. (R)-4-Phosphopantothenate:L-Cysteine Ligase Ec:6.3.2.5
   D-4-Phosphopantothenate + CTP + L-cysteine => N-((R)-4-Phosphopantothenoyl)-L-cysteine + CMP + proton + Diphosphate  (cytosol)
   Genes: 1116477.3.4112.peg

12. acyl-carrier protein synthase, EC 2.7.8.7
   apoprotein + Coenzyme A => acyl carrier protein + proton + adenosine 3,5-bismonophosphate(4-)  (cytosol)
   Genes: SEEE3407_RS27410

13. [acyl-carrier-protein] phosphodiesterase, EC 3.1.4.14
   acyl carrier protein + Water => apoprotein + proton + Pantetheine 4-phosphate  (cytosol)
   Genes: SEEE3407_RS41330